# Cardiolipin Biosynthesis CL(16:0/16:0/i-17:0/22:0) (SMP0301560)

Organism: Mus musculus
Category: Metabolite Pathway / Metabolic

## Description
Cardiolipin (CL) is an important component of the inner mitochondrial membrane where it constitutes about 20% of the total lipid composition. It is essential for the optimal function of numerous enzymes that are involved in mitochondrial energy metabolism (Wikipedia). Cardiolipin biosynthesis occurs mainly in the mitochondria, but there also exists an alternative synthesis route for CDP-diacylglycerol that takes place in the endoplasmic reticulum. This second route may supplement this pathway. All membrane-localized enzymes are coloured dark green in the image. First, dihydroxyacetone phosphate (or glycerone phosphate) from glycolysis is used by the cytosolic enzyme glycerol-3-phosphate dehydrogenase [NAD(+)] to synthesize sn-glycerol 3-phosphate. Second, the mitochondrial outer membrane enzyme glycerol-3-phosphate acyltransferase esterifies an acyl-group to the sn-1 position of sn-glycerol 3-phosphate to form 1-acyl-sn-glycerol 3-phosphate (lysophosphatidic acid or LPA). Third, the enzyme 1-acyl-sn-glycerol-3-phosphate acyltransferase converts LPA into phosphatidic acid (PA or 1,2-diacyl-sn-glycerol 3-phosphate) by esterifying an acyl-group to the sn-2 position of the glycerol backbone. PA is then transferred to the inner mitochondrial membrane to continue cardiolipin synthesis. Fourth, magnesium-dependent phosphatidate cytidylyltransferase catalyzes the conversion of PA into CDP-diacylglycerol. Fifth, CDP-diacylglycerol--glycerol-3-phosphate 3-phosphatidyltransferase synthesizes phosphatidylglycerophosphate (PGP). Sixth, phosphatidylglycerophosphatase and protein-tyrosine phosphatase dephosphorylates PGP to form phosphatidylglycerol (PG). Last, cardiolipin synthase catalyzes the synthesis of cardiolipin by transferring a phosphatidyl group from a second CDP-diacylglycerol to PG. It requires a divalent metal cation cofactor.

## Reactions among these elements
1. Dihydroxyacetone phosphate + NADH => Glycerol 3-phosphate + NAD; enzyme: Glycerol-3-phosphate dehydrogenase [NAD(+)], cytoplasmic (Gpd1)

## Proteins
Glycerol-3-phosphate dehydrogenase [NAD(+)], cytoplasmic (Gpd1, P13707); Glycerol-3-phosphate dehydrogenase [NAD(+)], cytoplasmic (Gpd1, Q5DTS5); 1-Acyl-sn-glycerol-3-phosphate acyltransferase epsilon (Agpat5, Q9D1E8); 1-acyl-sn-glycerol-3-phosphate acyltransferase epsilon (Agpat5, Q8CGN6); Phosphatidate cytidylyltransferase 2 (Cds2, Q99L43); Phosphatidate cytidylyltransferase 2 (Cds2, Q6NSU1); CDP-diacylglycerol--glycerol-3-phosphate 3-phosphatidyltransferase, mitochondrial (Pgs1, Q8BHF7); CDP-diacylglycerol--glycerol-3-phosphate 3-phosphatidyltransferase, mitochondrial (Pgs1, Q8R4R7); Phosphatidylglycerophosphatase and protein-tyrosine phosphatase 1 (Ptpmt1, Q66GT5); Phosphatidylglycerophosphatase and protein-tyrosine phosphatase 1 (Ptpmt1, Q9D622); Glycerol-3-phosphate acyltransferase; Cardiolipin synthase

## Genes in the diagram
Gpam, Crls1

## Metabolites
CDP-DG(14:0/14:0); CDP-DG(16:0/14:0); Coenzyme A; Cytidine monophosphate; Cytidine triphosphate; Dihydroxyacetone phosphate; Glycerol 3-phosphate; Hydrogen Ion; LysoPA(16:0/0:0); NAD; NADH; Oleoyl-CoA; PA(16:0/14:0); PG(16:0/16:0); PGP(16:0/14:0); Phosphate; Pyrophosphate; Tetradecanoyl-CoA ; Water

## References
PMID 3027100, PMID 3755721, PMID 3015943, PMID 1721057, PMID 16682971, PMID 16141072